Gut microbiome atlas model msp_0127: Riboflavin metabolism
Organism: Ruminococcus sp. CAG:353 & sp. 2789STDY5834938 (metagenomic species pangenome msp_0127)
10 reactions.
The model file names no subsystems; reactions are grouped by the subsystem or pathway that their identifiers have in BiGG, VMH, KEGG or MetaCyc, so a group may be only a fragment of its pathway.

1. GTP 7,8-8,9-dihydrolase (pyrophosphate-forming) (rxn00300), EC 3.5.4.25
   3 H2O + GTP → PPi + Formate + H+ + 2,5-Diamino-6-(5'-phosphoribosylamino)-4-pyrimidineone  (cytosol)

2. 2,5-Diamino-6-hydroxy-4-(5-phosphoribosylamino)-pyrimidine (rxn02475), EC 3.5.4.26
   H2O + H+ + 2,5-Diamino-6-(5'-phosphoribosylamino)-4-pyrimidineone → NH3 + 5-Amino-6--5-phosphoribosylaminouracil  (cytosol)

3. 5-amino-6-(5-phosphoribitylamino)uracil:NADP+ 1'-oxidoreductase (rxn02474), EC 1.1.1.193
   NADPH + H+ + 5-Amino-6--5-phosphoribosylaminouracil → NADP + 5-Amino-6--5-phosphoribitylaminouracil  (cytosol)

4. pyrimidine phosphatase (rxn05039), EC 3.1.3.-
   H2O + 5-Amino-6--5-phosphoribitylaminouracil → Phosphate + H+ + 4--1-D-Ribitylamino-5-aminouracil  (cytosol)

5. 6,7-Dimethyl-8-(1-D-ribityl)lumazine:6,7-dimethyl-8-(1-D-ribityl) (rxn03080), EC 2.5.1.9
   4--1-D-Ribitylamino-5-aminouracil + 3-4-dihydroxy-2-butanone4-phosphate ⇌ 2 H2O + Phosphate + H+ + 6-7-Dimethyl-8--1-D-ribityllumazine  (cytosol)

6. 3,4-Dihydroxy-2-butanone 4-phosphate synthase (rxn05040), EC 4.1.99.12
   D-Ribulose5-phosphate → Formate + H+ + 3-4-dihydroxy-2-butanone4-phosphate  (cytosol)

7. FAD nucleotidohydrolase (rxn00121), EC 3.6.1.9, 3.6.1.18
   AMP + FMN → H2O + FAD  (cytosol)

8. ATP:FMN adenylyltransferase (rxn00122), EC 2.7.7.2
   ATP + FMN → PPi + FAD  (cytosol)

9. Riboflavin-5-phosphate phosphohydrolase (acid optimum) (rxn00391), EC 3.1.3.2
   H2O + FMN → Phosphate + H+ + Riboflavin  (cytosol)

10. ATP:riboflavin 5'-phosphotransferase (rxn00392), EC 2.7.1.26
   ATP + Riboflavin → ADP + FMN  (cytosol)